One subsystem of AGORA2 Escherichia coli DEC8C, a genome-scale metabolic model of Escherichia coli DEC8C, version 2.01: 12 reactions and 19 genes.

- L-alanine ⇌ D-alanine in the cytosol. Alanine Racemase (EC 5.1.1.1), encoded by 868172.3.1906.peg or 868172.3.5651.peg. Rhea 20252; KEGG R00401; MetaNetX MNXR95693.
- 2 D-alanine + ATP → ADP + D-Alanyl-D-alanine + H+ + phosphate in the cytosol. D-alanine--D-alanine ligase (EC 6.3.2.4), no gene assigned. MetaNetX MNXR614.
- D-alanine + FAD + H2O → FADH2 + Ammonium + Pyruvate in the cytosol. D-Amino acid dehydrogenase (EC 1.4.99.1), encoded by WP_001266908.1 or ECDEC8C_RS09595. MetaNetX MNXR82105.
- N-acetyl-L-aspartate(2-) + H2O → Acetate + L-aspartate in the cytosol. N-Acetyl-L-Aspartate Amidohydrolase (EC 3.5.1.15), encoded by ECDEC8C_RS13640. MetaNetX MNXR101806.
- L-aspartate + ATP + L-citrulline → AMP + N(omega)-(L-Arginino)succinate + H+ + Diphosphate in the cytosol. Argininosuccinate Synthase (EC 6.3.4.5), encoded by 868172.3.4660_23.peg. Rhea 10935; KEGG R01954; MetaNetX MNXR95949.
- N(omega)-(L-Arginino)succinate ⇌ L-arginine + Fumarate in the cytosol. Argininosuccinate Lyase (EC 4.3.2.1), encoded by 868172.3.1867_25.peg or 868172.3.5518_26.peg. Rhea 24023; KEGG R01086; MetaNetX MNXR95948.
- L-aspartate + ATP + L-glutamine + H2O → AMP + L-asparagine + L-glutamate + H+ + Diphosphate in the cytosol. Asparagine Synthase (Glutamine-Hydrolysing) (EC 6.3.5.4), encoded by 868172.3.902_11.peg. Rhea 12231; KEGG R00578; MetaNetX MNXR96059.
- L-aspartate + ATP + Ammonium ⇌ ADP + L-asparagine + H+ + phosphate in the cytosol. L Aspartate ammonia ligase ADP forming, encoded by ECDEC8C_RS22505. MetaNetX MNXR93660.
- L-asparagine + H2O → L-aspartate + Ammonium in the cytosol. L-Asparagine Amidohydrolase / Cyanoamino Acid Metabolism / Nitrogen Metabolism Ec:3.5.1.1 Ec:3.5.1.38, encoded by 868172.3.2719_16.peg or 868172.3.4421_15.peg. MetaNetX MNXR81754.
- L-aspartate + ATP + Ammonium → AMP + L-asparagine + H+ + Diphosphate in the cytosol. asparagine synthetase (EC 6.3.1.1), encoded by 868172.3.5289.peg. MetaNetX MNXR81756.
- L-aspartate → Fumarate + Ammonium in the cytosol. L-aspartase (EC 4.3.1.1), encoded by WP_001427817.1 or ECDEC8C_RS29950. Rhea 16604; KEGG R00490; MetaNetX MNXR96099.
- 2-Oxoglutarate + L-aspartate ⇌ L-glutamate + Oxaloacetate in the cytosol. Aspartate Transaminase (EC 2.6.1.1), encoded by 868172.3.1248.peg or 868172.3.2271.peg or 868172.3.2272.peg or 868172.3.50.peg. Rhea 21827; KEGG R00355; MetaNetX MNXR96079.

Genes: 868172.3.1906.peg, 868172.3.5651.peg, 868172.3.1867_25.peg, 868172.3.5518_26.peg, 868172.3.4660_23.peg, 868172.3.902_11.peg, 868172.3.5289.peg, ECDEC8C_RS22505, WP_001427817.1, ECDEC8C_RS29950, 868172.3.1248.peg, 868172.3.2271.peg, 868172.3.2272.peg, 868172.3.50.peg, WP_001266908.1, ECDEC8C_RS09595, ECDEC8C_RS13640, 868172.3.2719_16.peg, 868172.3.4421_15.peg

Subsystem: Alanine and aspartate metabolism